One subsystem of genome-scale metabolic model for Pseudomonas aeruginosa PAO1 (medeirosfilho1/Integration-paeruginosa), a genome-scale metabolic model of Pseudomonas aeruginosa PAO1: 1187 reactions and 48 genes (part 21 of 26).

932. Lipid A GlcNII C3-prime palmitoyltransferase (PC, outer leaflet of ourter membrane)
   Pseudomonas aeruginosa O5 lipopolysaccharide||modified Lipid A|GlcNI-C2-C12:0-secondary-C12:0|GlcNI-C3|GlcNII-C2prime-C12:0-secondary-C12:0(2-OH)|GlcNII-C3prime-C10:0|GlcNI-C1-AraN GlcNII-C1prime-AraN [extracellular] + 1,2-Dihexadecanoyl-sn-glycero-3-phosphocholine [periplasm] → Pseudomonas aeruginosa O5 lipopolysaccharide||modified Lipid A|GlcNI-C2-C12:0-secondary-C12:0|GlcNI-C3|GlcNII-C2prime-C12:0-secondary-C12:0(2-OH)|GlcNII-C3prime-C10:0-secondary-C16:0|GlcNI-C1-AraN GlcNII-C1prime-AraN [extracellular] + 2-Acyl-sn-glycero-3-phosphocholine hexadecanoyl [periplasm]
   Genes: PA1343
   Note: PROTEIN_ASSOCIATION: PagP
PROTEIN_CLASS: 2.3.1.-
SOURCE: Curation
DGR: null
DGR_ERROR: null
KEGG: null
METACYC: null
BIGG: null
IMO1056: null
KEGG_PATHWAY: null
METACYC_PATHWAY: null
MODELSEED_PATHWAY: null
REFERENCES: null

933. Lipid A GlcNI C3 C10:0(3-OH) hydrolysis
   H2O [periplasm] + Pseudomonas aeruginosa O5 lipopolysaccharide||modified Lipid A|GlcNI-C2-C12:0|GlcNI-C3-C10:0|GlcNII-C2prime-C12:0-secondary-C12:0(2-OH)|GlcNII-C3prime-C10:0|GlcNI-C1-AraN GlcNII-C1prime-AraN [extracellular] → H+ [periplasm] + Pseudomonas aeruginosa O5 lipopolysaccharide||modified Lipid A|GlcNI-C2-C12:0|GlcNI-C3|GlcNII-C2prime-C12:0-secondary-C12:0(2-OH)|GlcNII-C3prime-C10:0|GlcNI-C1-AraN GlcNII-C1prime-AraN [extracellular] + (R)-3-hydroxydecanoate [periplasm]
   Genes: pagL [PA4661]
   Note: PROTEIN_ASSOCIATION: PagL
PROTEIN_CLASS: 3.1.-.-
SOURCE: Curation
DGR: null
DGR_ERROR: null
KEGG: null
METACYC: null
BIGG: null
IMO1056: null
KEGG_PATHWAY: null
METACYC_PATHWAY: null
MODELSEED_PATHWAY: null
REFERENCES: null

934. Lipid A GlcNII C3-prime palmitoyltransferase (PE, outer leaflet of ourter membrane)
   phosphatidylethanolamine dihexadecanoyl [periplasm] + Pseudomonas aeruginosa O5 lipopolysaccharide||modified Lipid A|GlcNI-C2-C12:0|GlcNI-C3|GlcNII-C2prime-C12:0-secondary-C12:0(2-OH)|GlcNII-C3prime-C10:0|GlcNI-C1-AraN GlcNII-C1prime-AraN [extracellular] → 2-Acyl-sn-glycero-3-phosphoethanolamine (n-C16:0) [periplasm] + Pseudomonas aeruginosa O5 lipopolysaccharide||modified Lipid A|GlcNI-C2-C12:0|GlcNI-C3|GlcNII-C2prime-C12:0-secondary-C12:0(2-OH)|GlcNII-C3prime-C10:0-secondary-C16:0|GlcNI-C1-AraN GlcNII-C1prime-AraN [extracellular]
   Genes: PA1343
   Note: PROTEIN_ASSOCIATION: PagP
PROTEIN_CLASS: 2.3.1.-
SOURCE: Curation
DGR: null
DGR_ERROR: null
KEGG: null
METACYC: null
BIGG: null
IMO1056: null
KEGG_PATHWAY: null
METACYC_PATHWAY: null
MODELSEED_PATHWAY: null
REFERENCES: null

935. Lipid A GlcNII C3-prime palmitoyltransferase (PG, outer leaflet of ourter membrane)
   Phosphatidylglycerol dihexadecanoyl [periplasm] + Pseudomonas aeruginosa O5 lipopolysaccharide||modified Lipid A|GlcNI-C2-C12:0|GlcNI-C3|GlcNII-C2prime-C12:0-secondary-C12:0(2-OH)|GlcNII-C3prime-C10:0|GlcNI-C1-AraN GlcNII-C1prime-AraN [extracellular] → 2-Acyl-sn-glycero-3-phosphoglycerol hexadecanoyl [periplasm] + Pseudomonas aeruginosa O5 lipopolysaccharide||modified Lipid A|GlcNI-C2-C12:0|GlcNI-C3|GlcNII-C2prime-C12:0-secondary-C12:0(2-OH)|GlcNII-C3prime-C10:0-secondary-C16:0|GlcNI-C1-AraN GlcNII-C1prime-AraN [extracellular]
   Genes: PA1343
   Note: PROTEIN_ASSOCIATION: PagP
PROTEIN_CLASS: 2.3.1.-
SOURCE: Curation
DGR: null
DGR_ERROR: null
KEGG: null
METACYC: null
BIGG: null
IMO1056: null
KEGG_PATHWAY: null
METACYC_PATHWAY: null
MODELSEED_PATHWAY: null
REFERENCES: null

936. Lipid A GlcNII C3-prime palmitoyltransferase (PC, outer leaflet of ourter membrane)
   Pseudomonas aeruginosa O5 lipopolysaccharide||modified Lipid A|GlcNI-C2-C12:0|GlcNI-C3|GlcNII-C2prime-C12:0-secondary-C12:0(2-OH)|GlcNII-C3prime-C10:0|GlcNI-C1-AraN GlcNII-C1prime-AraN [extracellular] + 1,2-Dihexadecanoyl-sn-glycero-3-phosphocholine [periplasm] → Pseudomonas aeruginosa O5 lipopolysaccharide||modified Lipid A|GlcNI-C2-C12:0|GlcNI-C3|GlcNII-C2prime-C12:0-secondary-C12:0(2-OH)|GlcNII-C3prime-C10:0-secondary-C16:0|GlcNI-C1-AraN GlcNII-C1prime-AraN [extracellular] + 2-Acyl-sn-glycero-3-phosphocholine hexadecanoyl [periplasm]
   Genes: PA1343
   Note: PROTEIN_ASSOCIATION: PagP
PROTEIN_CLASS: 2.3.1.-
SOURCE: Curation
DGR: null
DGR_ERROR: null
KEGG: null
METACYC: null
BIGG: null
IMO1056: null
KEGG_PATHWAY: null
METACYC_PATHWAY: null
MODELSEED_PATHWAY: null
REFERENCES: null

937. Lipid A GlcNI C3 C10:0(3-OH) hydrolysis
   H2O [periplasm] + Pseudomonas aeruginosa O5 lipopolysaccharide||modified Lipid A|GlcNI-C2-C12:0-secondary-C12:0|GlcNI-C3-C10:0|GlcNII-C2prime-C12:0-secondary-C12:0|GlcNII-C3prime-C10:0|no AraN [extracellular] → H+ [periplasm] + Pseudomonas aeruginosa O5 lipopolysaccharide||modified Lipid A|GlcNI-C2-C12:0-secondary-C12:0|GlcNI-C3|GlcNII-C2prime-C12:0-secondary-C12:0|GlcNII-C3prime-C10:0|no AraN [extracellular] + (R)-3-hydroxydecanoate [periplasm]
   Genes: pagL [PA4661]
   Note: PROTEIN_ASSOCIATION: PagL
PROTEIN_CLASS: 3.1.-.-
SOURCE: Curation
DGR: null
DGR_ERROR: null
KEGG: null
METACYC: null
BIGG: null
IMO1056: null
KEGG_PATHWAY: null
METACYC_PATHWAY: null
MODELSEED_PATHWAY: null
REFERENCES: null

938. Lipid A GlcNII C3-prime palmitoyltransferase (PE, outer leaflet of ourter membrane)
   phosphatidylethanolamine dihexadecanoyl [periplasm] + Pseudomonas aeruginosa O5 lipopolysaccharide||modified Lipid A|GlcNI-C2-C12:0-secondary-C12:0|GlcNI-C3|GlcNII-C2prime-C12:0-secondary-C12:0|GlcNII-C3prime-C10:0|no AraN [extracellular] → 2-Acyl-sn-glycero-3-phosphoethanolamine (n-C16:0) [periplasm] + Pseudomonas aeruginosa O5 lipopolysaccharide||modified Lipid A|GlcNI-C2-C12:0-secondary-C12:0|GlcNI-C3|GlcNII-C2prime-C12:0-secondary-C12:0|GlcNII-C3prime-C10:0-secondary-C16:0|no AraN [extracellular]
   Genes: PA1343
   Note: PROTEIN_ASSOCIATION: PagP
PROTEIN_CLASS: 2.3.1.-
SOURCE: Curation
DGR: null
DGR_ERROR: null
KEGG: null
METACYC: null
BIGG: null
IMO1056: null
KEGG_PATHWAY: null
METACYC_PATHWAY: null
MODELSEED_PATHWAY: null
REFERENCES: null

939. Lipid A GlcNII C3-prime palmitoyltransferase (PG, outer leaflet of ourter membrane)
   Phosphatidylglycerol dihexadecanoyl [periplasm] + Pseudomonas aeruginosa O5 lipopolysaccharide||modified Lipid A|GlcNI-C2-C12:0-secondary-C12:0|GlcNI-C3|GlcNII-C2prime-C12:0-secondary-C12:0|GlcNII-C3prime-C10:0|no AraN [extracellular] → 2-Acyl-sn-glycero-3-phosphoglycerol hexadecanoyl [periplasm] + Pseudomonas aeruginosa O5 lipopolysaccharide||modified Lipid A|GlcNI-C2-C12:0-secondary-C12:0|GlcNI-C3|GlcNII-C2prime-C12:0-secondary-C12:0|GlcNII-C3prime-C10:0-secondary-C16:0|no AraN [extracellular]
   Genes: PA1343
   Note: PROTEIN_ASSOCIATION: PagP
PROTEIN_CLASS: 2.3.1.-
SOURCE: Curation
DGR: null
DGR_ERROR: null
KEGG: null
METACYC: null
BIGG: null
IMO1056: null
KEGG_PATHWAY: null
METACYC_PATHWAY: null
MODELSEED_PATHWAY: null
REFERENCES: null

940. Lipid A GlcNII C3-prime palmitoyltransferase (PC, outer leaflet of ourter membrane)
   Pseudomonas aeruginosa O5 lipopolysaccharide||modified Lipid A|GlcNI-C2-C12:0-secondary-C12:0|GlcNI-C3|GlcNII-C2prime-C12:0-secondary-C12:0|GlcNII-C3prime-C10:0|no AraN [extracellular] + 1,2-Dihexadecanoyl-sn-glycero-3-phosphocholine [periplasm] → Pseudomonas aeruginosa O5 lipopolysaccharide||modified Lipid A|GlcNI-C2-C12:0-secondary-C12:0|GlcNI-C3|GlcNII-C2prime-C12:0-secondary-C12:0|GlcNII-C3prime-C10:0-secondary-C16:0|no AraN [extracellular] + 2-Acyl-sn-glycero-3-phosphocholine hexadecanoyl [periplasm]
   Genes: PA1343
   Note: PROTEIN_ASSOCIATION: PagP
PROTEIN_CLASS: 2.3.1.-
SOURCE: Curation
DGR: null
DGR_ERROR: null
KEGG: null
METACYC: null
BIGG: null
IMO1056: null
KEGG_PATHWAY: null
METACYC_PATHWAY: null
MODELSEED_PATHWAY: null
REFERENCES: null

941. Lipid A GlcNI C3 C10:0(3-OH) hydrolysis
   H2O [periplasm] + Pseudomonas aeruginosa O5 lipopolysaccharide||modified Lipid A|GlcNI-C2-C12:0|GlcNI-C3-C10:0|GlcNII-C2prime-C12:0-secondary-C12:0(2-OH)|GlcNII-C3prime-C10:0|no AraN [extracellular] → H+ [periplasm] + Pseudomonas aeruginosa O5 lipopolysaccharide||modified Lipid A|GlcNI-C2-C12:0|GlcNI-C3|GlcNII-C2prime-C12:0-secondary-C12:0(2-OH)|GlcNII-C3prime-C10:0|no AraN [extracellular] + (R)-3-hydroxydecanoate [periplasm]
   Genes: pagL [PA4661]
   Note: PROTEIN_ASSOCIATION: PagL
PROTEIN_CLASS: 3.1.-.-
SOURCE: Curation
DGR: null
DGR_ERROR: null
KEGG: null
METACYC: null
BIGG: null
IMO1056: null
KEGG_PATHWAY: null
METACYC_PATHWAY: null
MODELSEED_PATHWAY: null
REFERENCES: null

942. Lipid A GlcNII C3-prime palmitoyltransferase (PE, outer leaflet of ourter membrane)
   phosphatidylethanolamine dihexadecanoyl [periplasm] + Pseudomonas aeruginosa O5 lipopolysaccharide||modified Lipid A|GlcNI-C2-C12:0|GlcNI-C3|GlcNII-C2prime-C12:0-secondary-C12:0(2-OH)|GlcNII-C3prime-C10:0|no AraN [extracellular] → 2-Acyl-sn-glycero-3-phosphoethanolamine (n-C16:0) [periplasm] + Pseudomonas aeruginosa O5 lipopolysaccharide||modified Lipid A|GlcNI-C2-C12:0|GlcNI-C3|GlcNII-C2prime-C12:0-secondary-C12:0(2-OH)|GlcNII-C3prime-C10:0-secondary-C16:0|no AraN [extracellular]
   Genes: PA1343
   Note: PROTEIN_ASSOCIATION: PagP
PROTEIN_CLASS: 2.3.1.-
SOURCE: Curation
DGR: null
DGR_ERROR: null
KEGG: null
METACYC: null
BIGG: null
IMO1056: null
KEGG_PATHWAY: null
METACYC_PATHWAY: null
MODELSEED_PATHWAY: null
REFERENCES: null

943. Lipid A GlcNII C3-prime palmitoyltransferase (PG, outer leaflet of ourter membrane)
   Phosphatidylglycerol dihexadecanoyl [periplasm] + Pseudomonas aeruginosa O5 lipopolysaccharide||modified Lipid A|GlcNI-C2-C12:0|GlcNI-C3|GlcNII-C2prime-C12:0-secondary-C12:0(2-OH)|GlcNII-C3prime-C10:0|no AraN [extracellular] → 2-Acyl-sn-glycero-3-phosphoglycerol hexadecanoyl [periplasm] + Pseudomonas aeruginosa O5 lipopolysaccharide||modified Lipid A|GlcNI-C2-C12:0|GlcNI-C3|GlcNII-C2prime-C12:0-secondary-C12:0(2-OH)|GlcNII-C3prime-C10:0-secondary-C16:0|no AraN [extracellular]
   Genes: PA1343
   Note: PROTEIN_ASSOCIATION: PagP
PROTEIN_CLASS: 2.3.1.-
SOURCE: Curation
DGR: null
DGR_ERROR: null
KEGG: null
METACYC: null
BIGG: null
IMO1056: null
KEGG_PATHWAY: null
METACYC_PATHWAY: null
MODELSEED_PATHWAY: null
REFERENCES: null

944. Lipid A GlcNII C3-prime palmitoyltransferase (PC, outer leaflet of ourter membrane)
   Pseudomonas aeruginosa O5 lipopolysaccharide||modified Lipid A|GlcNI-C2-C12:0|GlcNI-C3|GlcNII-C2prime-C12:0-secondary-C12:0(2-OH)|GlcNII-C3prime-C10:0|no AraN [extracellular] + 1,2-Dihexadecanoyl-sn-glycero-3-phosphocholine [periplasm] → Pseudomonas aeruginosa O5 lipopolysaccharide||modified Lipid A|GlcNI-C2-C12:0|GlcNI-C3|GlcNII-C2prime-C12:0-secondary-C12:0(2-OH)|GlcNII-C3prime-C10:0-secondary-C16:0|no AraN [extracellular] + 2-Acyl-sn-glycero-3-phosphocholine hexadecanoyl [periplasm]
   Genes: PA1343
   Note: PROTEIN_ASSOCIATION: PagP
PROTEIN_CLASS: 2.3.1.-
SOURCE: Curation
DGR: null
DGR_ERROR: null
KEGG: null
METACYC: null
BIGG: null
IMO1056: null
KEGG_PATHWAY: null
METACYC_PATHWAY: null
MODELSEED_PATHWAY: null
REFERENCES: null

945. Lipid A GlcNI C3 C10:0(3-OH) hydrolysis
   H2O [periplasm] + Pseudomonas aeruginosa O5 lipopolysaccharide||modified Lipid A|GlcNI-C2-C12:0|GlcNI-C3-C10:0|GlcNII-C2prime-C12:0-secondary-C12:0(2-OH)|GlcNII-C3prime-C10:0|GlcNII-C1prime-AraN [extracellular] → H+ [periplasm] + Pseudomonas aeruginosa O5 lipopolysaccharide||modified Lipid A|GlcNI-C2-C12:0|GlcNI-C3|GlcNII-C2prime-C12:0-secondary-C12:0(2-OH)|GlcNII-C3prime-C10:0|GlcNII-C1prime-AraN [extracellular] + (R)-3-hydroxydecanoate [periplasm]
   Genes: pagL [PA4661]
   Note: PROTEIN_ASSOCIATION: PagL
PROTEIN_CLASS: 3.1.-.-
SOURCE: Curation
DGR: null
DGR_ERROR: null
KEGG: null
METACYC: null
BIGG: null
IMO1056: null
KEGG_PATHWAY: null
METACYC_PATHWAY: null
MODELSEED_PATHWAY: null
REFERENCES: null

946. Lipid A GlcNII C3-prime palmitoyltransferase (PE, outer leaflet of ourter membrane)
   phosphatidylethanolamine dihexadecanoyl [periplasm] + Pseudomonas aeruginosa O5 lipopolysaccharide||modified Lipid A|GlcNI-C2-C12:0|GlcNI-C3|GlcNII-C2prime-C12:0-secondary-C12:0(2-OH)|GlcNII-C3prime-C10:0|GlcNII-C1prime-AraN [extracellular] → 2-Acyl-sn-glycero-3-phosphoethanolamine (n-C16:0) [periplasm] + Pseudomonas aeruginosa O5 lipopolysaccharide||modified Lipid A|GlcNI-C2-C12:0|GlcNI-C3|GlcNII-C2prime-C12:0-secondary-C12:0(2-OH)|GlcNII-C3prime-C10:0-secondary-C16:0|GlcNII-C1prime-AraN [extracellular]
   Genes: PA1343
   Note: PROTEIN_ASSOCIATION: PagP
PROTEIN_CLASS: 2.3.1.-
SOURCE: Curation
DGR: null
DGR_ERROR: null
KEGG: null
METACYC: null
BIGG: null
IMO1056: null
KEGG_PATHWAY: null
METACYC_PATHWAY: null
MODELSEED_PATHWAY: null
REFERENCES: null

947. Lipid A GlcNII C3-prime palmitoyltransferase (PG, outer leaflet of ourter membrane)
   Phosphatidylglycerol dihexadecanoyl [periplasm] + Pseudomonas aeruginosa O5 lipopolysaccharide||modified Lipid A|GlcNI-C2-C12:0|GlcNI-C3|GlcNII-C2prime-C12:0-secondary-C12:0(2-OH)|GlcNII-C3prime-C10:0|GlcNII-C1prime-AraN [extracellular] → 2-Acyl-sn-glycero-3-phosphoglycerol hexadecanoyl [periplasm] + Pseudomonas aeruginosa O5 lipopolysaccharide||modified Lipid A|GlcNI-C2-C12:0|GlcNI-C3|GlcNII-C2prime-C12:0-secondary-C12:0(2-OH)|GlcNII-C3prime-C10:0-secondary-C16:0|GlcNII-C1prime-AraN [extracellular]
   Genes: PA1343
   Note: PROTEIN_ASSOCIATION: PagP
PROTEIN_CLASS: 2.3.1.-
SOURCE: Curation
DGR: null
DGR_ERROR: null
KEGG: null
METACYC: null
BIGG: null
IMO1056: null
KEGG_PATHWAY: null
METACYC_PATHWAY: null
MODELSEED_PATHWAY: null
REFERENCES: null

948. Lipid A GlcNII C3-prime palmitoyltransferase (PC, outer leaflet of ourter membrane)
   Pseudomonas aeruginosa O5 lipopolysaccharide||modified Lipid A|GlcNI-C2-C12:0|GlcNI-C3|GlcNII-C2prime-C12:0-secondary-C12:0(2-OH)|GlcNII-C3prime-C10:0|GlcNII-C1prime-AraN [extracellular] + 1,2-Dihexadecanoyl-sn-glycero-3-phosphocholine [periplasm] → Pseudomonas aeruginosa O5 lipopolysaccharide||modified Lipid A|GlcNI-C2-C12:0|GlcNI-C3|GlcNII-C2prime-C12:0-secondary-C12:0(2-OH)|GlcNII-C3prime-C10:0-secondary-C16:0|GlcNII-C1prime-AraN [extracellular] + 2-Acyl-sn-glycero-3-phosphocholine hexadecanoyl [periplasm]
   Genes: PA1343
   Note: PROTEIN_ASSOCIATION: PagP
PROTEIN_CLASS: 2.3.1.-
SOURCE: Curation
DGR: null
DGR_ERROR: null
KEGG: null
METACYC: null
BIGG: null
IMO1056: null
KEGG_PATHWAY: null
METACYC_PATHWAY: null
MODELSEED_PATHWAY: null
REFERENCES: null

949. Lipid A GlcNI C3 C10:0(3-OH) hydrolysis
   H2O [periplasm] + Pseudomonas aeruginosa O5 lipopolysaccharide||modified Lipid A|GlcNI-C2-C12:0-secondary-C12:0(2-OH)|GlcNI-C3-C10:0|GlcNII-C2prime-C12:0|GlcNII-C3prime-C10:0|no AraN [extracellular] → H+ [periplasm] + Pseudomonas aeruginosa O5 lipopolysaccharide||modified Lipid A|GlcNI-C2-C12:0-secondary-C12:0(2-OH)|GlcNI-C3|GlcNII-C2prime-C12:0|GlcNII-C3prime-C10:0|no AraN [extracellular] + (R)-3-hydroxydecanoate [periplasm]
   Genes: pagL [PA4661]
   Note: PROTEIN_ASSOCIATION: PagL
PROTEIN_CLASS: 3.1.-.-
SOURCE: Curation
DGR: null
DGR_ERROR: null
KEGG: null
METACYC: null
BIGG: null
IMO1056: null
KEGG_PATHWAY: null
METACYC_PATHWAY: null
MODELSEED_PATHWAY: null
REFERENCES: null

950. Lipid A GlcNII C3-prime palmitoyltransferase (PE, outer leaflet of ourter membrane)
   phosphatidylethanolamine dihexadecanoyl [periplasm] + Pseudomonas aeruginosa O5 lipopolysaccharide||modified Lipid A|GlcNI-C2-C12:0-secondary-C12:0(2-OH)|GlcNI-C3|GlcNII-C2prime-C12:0|GlcNII-C3prime-C10:0|no AraN [extracellular] → 2-Acyl-sn-glycero-3-phosphoethanolamine (n-C16:0) [periplasm] + Pseudomonas aeruginosa O5 lipopolysaccharide||modified Lipid A|GlcNI-C2-C12:0-secondary-C12:0(2-OH)|GlcNI-C3|GlcNII-C2prime-C12:0|GlcNII-C3prime-C10:0-secondary-C16:0|no AraN [extracellular]
   Genes: PA1343
   Note: PROTEIN_ASSOCIATION: PagP
PROTEIN_CLASS: 2.3.1.-
SOURCE: Curation
DGR: null
DGR_ERROR: null
KEGG: null
METACYC: null
BIGG: null
IMO1056: null
KEGG_PATHWAY: null
METACYC_PATHWAY: null
MODELSEED_PATHWAY: null
REFERENCES: null

951. Lipid A GlcNII C3-prime palmitoyltransferase (PG, outer leaflet of ourter membrane)
   Phosphatidylglycerol dihexadecanoyl [periplasm] + Pseudomonas aeruginosa O5 lipopolysaccharide||modified Lipid A|GlcNI-C2-C12:0-secondary-C12:0(2-OH)|GlcNI-C3|GlcNII-C2prime-C12:0|GlcNII-C3prime-C10:0|no AraN [extracellular] → 2-Acyl-sn-glycero-3-phosphoglycerol hexadecanoyl [periplasm] + Pseudomonas aeruginosa O5 lipopolysaccharide||modified Lipid A|GlcNI-C2-C12:0-secondary-C12:0(2-OH)|GlcNI-C3|GlcNII-C2prime-C12:0|GlcNII-C3prime-C10:0-secondary-C16:0|no AraN [extracellular]
   Genes: PA1343
   Note: PROTEIN_ASSOCIATION: PagP
PROTEIN_CLASS: 2.3.1.-
SOURCE: Curation
DGR: null
DGR_ERROR: null
KEGG: null
METACYC: null
BIGG: null
IMO1056: null
KEGG_PATHWAY: null
METACYC_PATHWAY: null
MODELSEED_PATHWAY: null
REFERENCES: null

952. Lipid A GlcNII C3-prime palmitoyltransferase (PC, outer leaflet of ourter membrane)
   Pseudomonas aeruginosa O5 lipopolysaccharide||modified Lipid A|GlcNI-C2-C12:0-secondary-C12:0(2-OH)|GlcNI-C3|GlcNII-C2prime-C12:0|GlcNII-C3prime-C10:0|no AraN [extracellular] + 1,2-Dihexadecanoyl-sn-glycero-3-phosphocholine [periplasm] → Pseudomonas aeruginosa O5 lipopolysaccharide||modified Lipid A|GlcNI-C2-C12:0-secondary-C12:0(2-OH)|GlcNI-C3|GlcNII-C2prime-C12:0|GlcNII-C3prime-C10:0-secondary-C16:0|no AraN [extracellular] + 2-Acyl-sn-glycero-3-phosphocholine hexadecanoyl [periplasm]
   Genes: PA1343
   Note: PROTEIN_ASSOCIATION: PagP
PROTEIN_CLASS: 2.3.1.-
SOURCE: Curation
DGR: null
DGR_ERROR: null
KEGG: null
METACYC: null
BIGG: null
IMO1056: null
KEGG_PATHWAY: null
METACYC_PATHWAY: null
MODELSEED_PATHWAY: null
REFERENCES: null

953. Lipid A GlcNI C3 C10:0(3-OH) hydrolysis
   H2O [periplasm] + Pseudomonas aeruginosa O5 lipopolysaccharide||modified Lipid A|GlcNI-C2-C12:0-secondary-C12:0|GlcNI-C3-C10:0|GlcNII-C2prime-C12:0|GlcNII-C3prime-C10:0|GlcNI-C1-AraN GlcNII-C1prime-AraN [extracellular] → H+ [periplasm] + Pseudomonas aeruginosa O5 lipopolysaccharide||modified Lipid A|GlcNI-C2-C12:0-secondary-C12:0|GlcNI-C3|GlcNII-C2prime-C12:0|GlcNII-C3prime-C10:0|GlcNI-C1-AraN GlcNII-C1prime-AraN [extracellular] + (R)-3-hydroxydecanoate [periplasm]
   Genes: pagL [PA4661]
   Note: PROTEIN_ASSOCIATION: PagL
PROTEIN_CLASS: 3.1.-.-
SOURCE: Curation
DGR: null
DGR_ERROR: null
KEGG: null
METACYC: null
BIGG: null
IMO1056: null
KEGG_PATHWAY: null
METACYC_PATHWAY: null
MODELSEED_PATHWAY: null
REFERENCES: null

954. Lipid A GlcNII C3-prime palmitoyltransferase (PE, outer leaflet of ourter membrane)
   phosphatidylethanolamine dihexadecanoyl [periplasm] + Pseudomonas aeruginosa O5 lipopolysaccharide||modified Lipid A|GlcNI-C2-C12:0-secondary-C12:0|GlcNI-C3|GlcNII-C2prime-C12:0|GlcNII-C3prime-C10:0|GlcNI-C1-AraN GlcNII-C1prime-AraN [extracellular] → 2-Acyl-sn-glycero-3-phosphoethanolamine (n-C16:0) [periplasm] + Pseudomonas aeruginosa O5 lipopolysaccharide||modified Lipid A|GlcNI-C2-C12:0-secondary-C12:0|GlcNI-C3|GlcNII-C2prime-C12:0|GlcNII-C3prime-C10:0-secondary-C16:0|GlcNI-C1-AraN GlcNII-C1prime-AraN [extracellular]
   Genes: PA1343
   Note: PROTEIN_ASSOCIATION: PagP
PROTEIN_CLASS: 2.3.1.-
SOURCE: Curation
DGR: null
DGR_ERROR: null
KEGG: null
METACYC: null
BIGG: null
IMO1056: null
KEGG_PATHWAY: null
METACYC_PATHWAY: null
MODELSEED_PATHWAY: null
REFERENCES: null

955. Lipid A GlcNII C3-prime palmitoyltransferase (PG, outer leaflet of ourter membrane)
   Phosphatidylglycerol dihexadecanoyl [periplasm] + Pseudomonas aeruginosa O5 lipopolysaccharide||modified Lipid A|GlcNI-C2-C12:0-secondary-C12:0|GlcNI-C3|GlcNII-C2prime-C12:0|GlcNII-C3prime-C10:0|GlcNI-C1-AraN GlcNII-C1prime-AraN [extracellular] → 2-Acyl-sn-glycero-3-phosphoglycerol hexadecanoyl [periplasm] + Pseudomonas aeruginosa O5 lipopolysaccharide||modified Lipid A|GlcNI-C2-C12:0-secondary-C12:0|GlcNI-C3|GlcNII-C2prime-C12:0|GlcNII-C3prime-C10:0-secondary-C16:0|GlcNI-C1-AraN GlcNII-C1prime-AraN [extracellular]
   Genes: PA1343
   Note: PROTEIN_ASSOCIATION: PagP
PROTEIN_CLASS: 2.3.1.-
SOURCE: Curation
DGR: null
DGR_ERROR: null
KEGG: null
METACYC: null
BIGG: null
IMO1056: null
KEGG_PATHWAY: null
METACYC_PATHWAY: null
MODELSEED_PATHWAY: null
REFERENCES: null

956. Lipid A GlcNII C3-prime palmitoyltransferase (PC, outer leaflet of ourter membrane)
   Pseudomonas aeruginosa O5 lipopolysaccharide||modified Lipid A|GlcNI-C2-C12:0-secondary-C12:0|GlcNI-C3|GlcNII-C2prime-C12:0|GlcNII-C3prime-C10:0|GlcNI-C1-AraN GlcNII-C1prime-AraN [extracellular] + 1,2-Dihexadecanoyl-sn-glycero-3-phosphocholine [periplasm] → Pseudomonas aeruginosa O5 lipopolysaccharide||modified Lipid A|GlcNI-C2-C12:0-secondary-C12:0|GlcNI-C3|GlcNII-C2prime-C12:0|GlcNII-C3prime-C10:0-secondary-C16:0|GlcNI-C1-AraN GlcNII-C1prime-AraN [extracellular] + 2-Acyl-sn-glycero-3-phosphocholine hexadecanoyl [periplasm]
   Genes: PA1343
   Note: PROTEIN_ASSOCIATION: PagP
PROTEIN_CLASS: 2.3.1.-
SOURCE: Curation
DGR: null
DGR_ERROR: null
KEGG: null
METACYC: null
BIGG: null
IMO1056: null
KEGG_PATHWAY: null
METACYC_PATHWAY: null
MODELSEED_PATHWAY: null
REFERENCES: null

957. Lipid A GlcNI C3 C10:0(3-OH) hydrolysis
   H2O [periplasm] + Pseudomonas aeruginosa O5 lipopolysaccharide||modified Lipid A|GlcNI-C2-C12:0-secondary-C12:0|GlcNI-C3-C10:0|GlcNII-C2prime-C12:0|GlcNII-C3prime-C10:0|GlcNII-C1prime-AraN [extracellular] → H+ [periplasm] + Pseudomonas aeruginosa O5 lipopolysaccharide||modified Lipid A|GlcNI-C2-C12:0-secondary-C12:0|GlcNI-C3|GlcNII-C2prime-C12:0|GlcNII-C3prime-C10:0|GlcNII-C1prime-AraN [extracellular] + (R)-3-hydroxydecanoate [periplasm]
   Genes: pagL [PA4661]
   Note: PROTEIN_ASSOCIATION: PagL
PROTEIN_CLASS: 3.1.-.-
SOURCE: Curation
DGR: null
DGR_ERROR: null
KEGG: null
METACYC: null
BIGG: null
IMO1056: null
KEGG_PATHWAY: null
METACYC_PATHWAY: null
MODELSEED_PATHWAY: null
REFERENCES: null

958. Lipid A GlcNII C3-prime palmitoyltransferase (PE, outer leaflet of ourter membrane)
   phosphatidylethanolamine dihexadecanoyl [periplasm] + Pseudomonas aeruginosa O5 lipopolysaccharide||modified Lipid A|GlcNI-C2-C12:0-secondary-C12:0|GlcNI-C3|GlcNII-C2prime-C12:0|GlcNII-C3prime-C10:0|GlcNII-C1prime-AraN [extracellular] → 2-Acyl-sn-glycero-3-phosphoethanolamine (n-C16:0) [periplasm] + Pseudomonas aeruginosa O5 lipopolysaccharide||modified Lipid A|GlcNI-C2-C12:0-secondary-C12:0|GlcNI-C3|GlcNII-C2prime-C12:0|GlcNII-C3prime-C10:0-secondary-C16:0|GlcNII-C1prime-AraN [extracellular]
   Genes: PA1343
   Note: PROTEIN_ASSOCIATION: PagP
PROTEIN_CLASS: 2.3.1.-
SOURCE: Curation
DGR: null
DGR_ERROR: null
KEGG: null
METACYC: null
BIGG: null
IMO1056: null
KEGG_PATHWAY: null
METACYC_PATHWAY: null
MODELSEED_PATHWAY: null
REFERENCES: null

959. Lipid A GlcNII C3-prime palmitoyltransferase (PG, outer leaflet of ourter membrane)
   Phosphatidylglycerol dihexadecanoyl [periplasm] + Pseudomonas aeruginosa O5 lipopolysaccharide||modified Lipid A|GlcNI-C2-C12:0-secondary-C12:0|GlcNI-C3|GlcNII-C2prime-C12:0|GlcNII-C3prime-C10:0|GlcNII-C1prime-AraN [extracellular] → 2-Acyl-sn-glycero-3-phosphoglycerol hexadecanoyl [periplasm] + Pseudomonas aeruginosa O5 lipopolysaccharide||modified Lipid A|GlcNI-C2-C12:0-secondary-C12:0|GlcNI-C3|GlcNII-C2prime-C12:0|GlcNII-C3prime-C10:0-secondary-C16:0|GlcNII-C1prime-AraN [extracellular]
   Genes: PA1343
   Note: PROTEIN_ASSOCIATION: PagP
PROTEIN_CLASS: 2.3.1.-
SOURCE: Curation
DGR: null
DGR_ERROR: null
KEGG: null
METACYC: null
BIGG: null
IMO1056: null
KEGG_PATHWAY: null
METACYC_PATHWAY: null
MODELSEED_PATHWAY: null
REFERENCES: null

960. Lipid A GlcNII C3-prime palmitoyltransferase (PC, outer leaflet of ourter membrane)
   Pseudomonas aeruginosa O5 lipopolysaccharide||modified Lipid A|GlcNI-C2-C12:0-secondary-C12:0|GlcNI-C3|GlcNII-C2prime-C12:0|GlcNII-C3prime-C10:0|GlcNII-C1prime-AraN [extracellular] + 1,2-Dihexadecanoyl-sn-glycero-3-phosphocholine [periplasm] → Pseudomonas aeruginosa O5 lipopolysaccharide||modified Lipid A|GlcNI-C2-C12:0-secondary-C12:0|GlcNI-C3|GlcNII-C2prime-C12:0|GlcNII-C3prime-C10:0-secondary-C16:0|GlcNII-C1prime-AraN [extracellular] + 2-Acyl-sn-glycero-3-phosphocholine hexadecanoyl [periplasm]
   Genes: PA1343
   Note: PROTEIN_ASSOCIATION: PagP
PROTEIN_CLASS: 2.3.1.-
SOURCE: Curation
DGR: null
DGR_ERROR: null
KEGG: null
METACYC: null
BIGG: null
IMO1056: null
KEGG_PATHWAY: null
METACYC_PATHWAY: null
MODELSEED_PATHWAY: null
REFERENCES: null

961. Lipid A GlcNI C3 C10:0(3-OH) hydrolysis
   H2O [periplasm] + Pseudomonas aeruginosa O5 lipopolysaccharide||modified Lipid A|GlcNI-C2-C12:0-secondary-C12:0|GlcNI-C3-C10:0|GlcNII-C2prime-C12:0-secondary-C12:0(2-OH)|GlcNII-C3prime-C10:0|GlcNII-C1prime-AraN [extracellular] → H+ [periplasm] + Pseudomonas aeruginosa O5 lipopolysaccharide||modified Lipid A|GlcNI-C2-C12:0-secondary-C12:0|GlcNI-C3|GlcNII-C2prime-C12:0-secondary-C12:0(2-OH)|GlcNII-C3prime-C10:0|GlcNII-C1prime-AraN [extracellular] + (R)-3-hydroxydecanoate [periplasm]
   Genes: pagL [PA4661]
   Note: PROTEIN_ASSOCIATION: PagL
PROTEIN_CLASS: 3.1.-.-
SOURCE: Curation
DGR: null
DGR_ERROR: null
KEGG: null
METACYC: null
BIGG: null
IMO1056: null
KEGG_PATHWAY: null
METACYC_PATHWAY: null
MODELSEED_PATHWAY: null
REFERENCES: null

962. Lipid A GlcNII C3-prime palmitoyltransferase (PE, outer leaflet of ourter membrane)
   phosphatidylethanolamine dihexadecanoyl [periplasm] + Pseudomonas aeruginosa O5 lipopolysaccharide||modified Lipid A|GlcNI-C2-C12:0-secondary-C12:0|GlcNI-C3|GlcNII-C2prime-C12:0-secondary-C12:0(2-OH)|GlcNII-C3prime-C10:0|GlcNII-C1prime-AraN [extracellular] → 2-Acyl-sn-glycero-3-phosphoethanolamine (n-C16:0) [periplasm] + Pseudomonas aeruginosa O5 lipopolysaccharide||modified Lipid A|GlcNI-C2-C12:0-secondary-C12:0|GlcNI-C3|GlcNII-C2prime-C12:0-secondary-C12:0(2-OH)|GlcNII-C3prime-C10:0-secondary-C16:0|GlcNII-C1prime-AraN [extracellular]
   Genes: PA1343
   Note: PROTEIN_ASSOCIATION: PagP
PROTEIN_CLASS: 2.3.1.-
SOURCE: Curation
DGR: null
DGR_ERROR: null
KEGG: null
METACYC: null
BIGG: null
IMO1056: null
KEGG_PATHWAY: null
METACYC_PATHWAY: null
MODELSEED_PATHWAY: null
REFERENCES: null

963. Lipid A GlcNII C3-prime palmitoyltransferase (PG, outer leaflet of ourter membrane)
   Phosphatidylglycerol dihexadecanoyl [periplasm] + Pseudomonas aeruginosa O5 lipopolysaccharide||modified Lipid A|GlcNI-C2-C12:0-secondary-C12:0|GlcNI-C3|GlcNII-C2prime-C12:0-secondary-C12:0(2-OH)|GlcNII-C3prime-C10:0|GlcNII-C1prime-AraN [extracellular] → 2-Acyl-sn-glycero-3-phosphoglycerol hexadecanoyl [periplasm] + Pseudomonas aeruginosa O5 lipopolysaccharide||modified Lipid A|GlcNI-C2-C12:0-secondary-C12:0|GlcNI-C3|GlcNII-C2prime-C12:0-secondary-C12:0(2-OH)|GlcNII-C3prime-C10:0-secondary-C16:0|GlcNII-C1prime-AraN [extracellular]
   Genes: PA1343
   Note: PROTEIN_ASSOCIATION: PagP
PROTEIN_CLASS: 2.3.1.-
SOURCE: Curation
DGR: null
DGR_ERROR: null
KEGG: null
METACYC: null
BIGG: null
IMO1056: null
KEGG_PATHWAY: null
METACYC_PATHWAY: null
MODELSEED_PATHWAY: null
REFERENCES: null

964. Lipid A GlcNII C3-prime palmitoyltransferase (PC, outer leaflet of ourter membrane)
   Pseudomonas aeruginosa O5 lipopolysaccharide||modified Lipid A|GlcNI-C2-C12:0-secondary-C12:0|GlcNI-C3|GlcNII-C2prime-C12:0-secondary-C12:0(2-OH)|GlcNII-C3prime-C10:0|GlcNII-C1prime-AraN [extracellular] + 1,2-Dihexadecanoyl-sn-glycero-3-phosphocholine [periplasm] → Pseudomonas aeruginosa O5 lipopolysaccharide||modified Lipid A|GlcNI-C2-C12:0-secondary-C12:0|GlcNI-C3|GlcNII-C2prime-C12:0-secondary-C12:0(2-OH)|GlcNII-C3prime-C10:0-secondary-C16:0|GlcNII-C1prime-AraN [extracellular] + 2-Acyl-sn-glycero-3-phosphocholine hexadecanoyl [periplasm]
   Genes: PA1343
   Note: PROTEIN_ASSOCIATION: PagP
PROTEIN_CLASS: 2.3.1.-
SOURCE: Curation
DGR: null
DGR_ERROR: null
KEGG: null
METACYC: null
BIGG: null
IMO1056: null
KEGG_PATHWAY: null
METACYC_PATHWAY: null
MODELSEED_PATHWAY: null
REFERENCES: null

965. Lipid A GlcNI C3 C10:0(3-OH) hydrolysis
   H2O [periplasm] + Pseudomonas aeruginosa O5 lipopolysaccharide||modified Lipid A|GlcNI-C2-C12:0-secondary-C12:0|GlcNI-C3-C10:0|GlcNII-C2prime-C12:0-secondary-C12:0|GlcNII-C3prime-C10:0|GlcNI-C1-AraN [extracellular] → H+ [periplasm] + Pseudomonas aeruginosa O5 lipopolysaccharide||modified Lipid A|GlcNI-C2-C12:0-secondary-C12:0|GlcNI-C3|GlcNII-C2prime-C12:0-secondary-C12:0|GlcNII-C3prime-C10:0|GlcNI-C1-AraN [extracellular] + (R)-3-hydroxydecanoate [periplasm]
   Genes: pagL [PA4661]
   Note: PROTEIN_ASSOCIATION: PagL
PROTEIN_CLASS: 3.1.-.-
SOURCE: Curation
DGR: null
DGR_ERROR: null
KEGG: null
METACYC: null
BIGG: null
IMO1056: null
KEGG_PATHWAY: null
METACYC_PATHWAY: null
MODELSEED_PATHWAY: null
REFERENCES: null

966. Lipid A GlcNII C3-prime palmitoyltransferase (PE, outer leaflet of ourter membrane)
   phosphatidylethanolamine dihexadecanoyl [periplasm] + Pseudomonas aeruginosa O5 lipopolysaccharide||modified Lipid A|GlcNI-C2-C12:0-secondary-C12:0|GlcNI-C3|GlcNII-C2prime-C12:0-secondary-C12:0|GlcNII-C3prime-C10:0|GlcNI-C1-AraN [extracellular] → 2-Acyl-sn-glycero-3-phosphoethanolamine (n-C16:0) [periplasm] + Pseudomonas aeruginosa O5 lipopolysaccharide||modified Lipid A|GlcNI-C2-C12:0-secondary-C12:0|GlcNI-C3|GlcNII-C2prime-C12:0-secondary-C12:0|GlcNII-C3prime-C10:0-secondary-C16:0|GlcNI-C1-AraN [extracellular]
   Genes: PA1343
   Note: PROTEIN_ASSOCIATION: PagP
PROTEIN_CLASS: 2.3.1.-
SOURCE: Curation
DGR: null
DGR_ERROR: null
KEGG: null
METACYC: null
BIGG: null
IMO1056: null
KEGG_PATHWAY: null
METACYC_PATHWAY: null
MODELSEED_PATHWAY: null
REFERENCES: null

967. Lipid A GlcNII C3-prime palmitoyltransferase (PG, outer leaflet of ourter membrane)
   Phosphatidylglycerol dihexadecanoyl [periplasm] + Pseudomonas aeruginosa O5 lipopolysaccharide||modified Lipid A|GlcNI-C2-C12:0-secondary-C12:0|GlcNI-C3|GlcNII-C2prime-C12:0-secondary-C12:0|GlcNII-C3prime-C10:0|GlcNI-C1-AraN [extracellular] → 2-Acyl-sn-glycero-3-phosphoglycerol hexadecanoyl [periplasm] + Pseudomonas aeruginosa O5 lipopolysaccharide||modified Lipid A|GlcNI-C2-C12:0-secondary-C12:0|GlcNI-C3|GlcNII-C2prime-C12:0-secondary-C12:0|GlcNII-C3prime-C10:0-secondary-C16:0|GlcNI-C1-AraN [extracellular]
   Genes: PA1343
   Note: PROTEIN_ASSOCIATION: PagP
PROTEIN_CLASS: 2.3.1.-
SOURCE: Curation
DGR: null
DGR_ERROR: null
KEGG: null
METACYC: null
BIGG: null
IMO1056: null
KEGG_PATHWAY: null
METACYC_PATHWAY: null
MODELSEED_PATHWAY: null
REFERENCES: null

968. Lipid A GlcNII C3-prime palmitoyltransferase (PC, outer leaflet of ourter membrane)
   Pseudomonas aeruginosa O5 lipopolysaccharide||modified Lipid A|GlcNI-C2-C12:0-secondary-C12:0|GlcNI-C3|GlcNII-C2prime-C12:0-secondary-C12:0|GlcNII-C3prime-C10:0|GlcNI-C1-AraN [extracellular] + 1,2-Dihexadecanoyl-sn-glycero-3-phosphocholine [periplasm] → Pseudomonas aeruginosa O5 lipopolysaccharide||modified Lipid A|GlcNI-C2-C12:0-secondary-C12:0|GlcNI-C3|GlcNII-C2prime-C12:0-secondary-C12:0|GlcNII-C3prime-C10:0-secondary-C16:0|GlcNI-C1-AraN [extracellular] + 2-Acyl-sn-glycero-3-phosphocholine hexadecanoyl [periplasm]
   Genes: PA1343
   Note: PROTEIN_ASSOCIATION: PagP
PROTEIN_CLASS: 2.3.1.-
SOURCE: Curation
DGR: null
DGR_ERROR: null
KEGG: null
METACYC: null
BIGG: null
IMO1056: null
KEGG_PATHWAY: null
METACYC_PATHWAY: null
MODELSEED_PATHWAY: null
REFERENCES: null

969. Lipid A GlcNI C3 C10:0(3-OH) hydrolysis
   H2O [periplasm] + Pseudomonas aeruginosa O5 lipopolysaccharide||modified Lipid A|GlcNI-C2-C12:0-secondary-C12:0(2-OH)|GlcNI-C3-C10:0|GlcNII-C2prime-C12:0-secondary-C12:0(2-OH)|GlcNII-C3prime-C10:0|GlcNI-C1-AraN GlcNII-C1prime-AraN [extracellular] → H+ [periplasm] + Pseudomonas aeruginosa O5 lipopolysaccharide||modified Lipid A|GlcNI-C2-C12:0-secondary-C12:0(2-OH)|GlcNI-C3|GlcNII-C2prime-C12:0-secondary-C12:0(2-OH)|GlcNII-C3prime-C10:0|GlcNI-C1-AraN GlcNII-C1prime-AraN [extracellular] + (R)-3-hydroxydecanoate [periplasm]
   Genes: pagL [PA4661]
   Note: PROTEIN_ASSOCIATION: PagL
PROTEIN_CLASS: 3.1.-.-
SOURCE: Curation
DGR: null
DGR_ERROR: null
KEGG: null
METACYC: null
BIGG: null
IMO1056: null
KEGG_PATHWAY: null
METACYC_PATHWAY: null
MODELSEED_PATHWAY: null
REFERENCES: null

970. Lipid A GlcNII C3-prime palmitoyltransferase (PE, outer leaflet of ourter membrane)
   phosphatidylethanolamine dihexadecanoyl [periplasm] + Pseudomonas aeruginosa O5 lipopolysaccharide||modified Lipid A|GlcNI-C2-C12:0-secondary-C12:0(2-OH)|GlcNI-C3|GlcNII-C2prime-C12:0-secondary-C12:0(2-OH)|GlcNII-C3prime-C10:0|GlcNI-C1-AraN GlcNII-C1prime-AraN [extracellular] → 2-Acyl-sn-glycero-3-phosphoethanolamine (n-C16:0) [periplasm] + Pseudomonas aeruginosa O5 lipopolysaccharide||modified Lipid A|GlcNI-C2-C12:0-secondary-C12:0(2-OH)|GlcNI-C3|GlcNII-C2prime-C12:0-secondary-C12:0(2-OH)|GlcNII-C3prime-C10:0-secondary-C16:0|GlcNI-C1-AraN GlcNII-C1prime-AraN [extracellular]
   Genes: PA1343
   Note: PROTEIN_ASSOCIATION: PagP
PROTEIN_CLASS: 2.3.1.-
SOURCE: Curation
DGR: null
DGR_ERROR: null
KEGG: null
METACYC: null
BIGG: null
IMO1056: null
KEGG_PATHWAY: null
METACYC_PATHWAY: null
MODELSEED_PATHWAY: null
REFERENCES: null

971. Lipid A GlcNII C3-prime palmitoyltransferase (PG, outer leaflet of ourter membrane)
   Phosphatidylglycerol dihexadecanoyl [periplasm] + Pseudomonas aeruginosa O5 lipopolysaccharide||modified Lipid A|GlcNI-C2-C12:0-secondary-C12:0(2-OH)|GlcNI-C3|GlcNII-C2prime-C12:0-secondary-C12:0(2-OH)|GlcNII-C3prime-C10:0|GlcNI-C1-AraN GlcNII-C1prime-AraN [extracellular] → 2-Acyl-sn-glycero-3-phosphoglycerol hexadecanoyl [periplasm] + Pseudomonas aeruginosa O5 lipopolysaccharide||modified Lipid A|GlcNI-C2-C12:0-secondary-C12:0(2-OH)|GlcNI-C3|GlcNII-C2prime-C12:0-secondary-C12:0(2-OH)|GlcNII-C3prime-C10:0-secondary-C16:0|GlcNI-C1-AraN GlcNII-C1prime-AraN [extracellular]
   Genes: PA1343
   Note: PROTEIN_ASSOCIATION: PagP
PROTEIN_CLASS: 2.3.1.-
SOURCE: Curation
DGR: null
DGR_ERROR: null
KEGG: null
METACYC: null
BIGG: null
IMO1056: null
KEGG_PATHWAY: null
METACYC_PATHWAY: null
MODELSEED_PATHWAY: null
REFERENCES: null

972. Lipid A GlcNII C3-prime palmitoyltransferase (PC, outer leaflet of ourter membrane)
   Pseudomonas aeruginosa O5 lipopolysaccharide||modified Lipid A|GlcNI-C2-C12:0-secondary-C12:0(2-OH)|GlcNI-C3|GlcNII-C2prime-C12:0-secondary-C12:0(2-OH)|GlcNII-C3prime-C10:0|GlcNI-C1-AraN GlcNII-C1prime-AraN [extracellular] + 1,2-Dihexadecanoyl-sn-glycero-3-phosphocholine [periplasm] → Pseudomonas aeruginosa O5 lipopolysaccharide||modified Lipid A|GlcNI-C2-C12:0-secondary-C12:0(2-OH)|GlcNI-C3|GlcNII-C2prime-C12:0-secondary-C12:0(2-OH)|GlcNII-C3prime-C10:0-secondary-C16:0|GlcNI-C1-AraN GlcNII-C1prime-AraN [extracellular] + 2-Acyl-sn-glycero-3-phosphocholine hexadecanoyl [periplasm]
   Genes: PA1343
   Note: PROTEIN_ASSOCIATION: PagP
PROTEIN_CLASS: 2.3.1.-
SOURCE: Curation
DGR: null
DGR_ERROR: null
KEGG: null
METACYC: null
BIGG: null
IMO1056: null
KEGG_PATHWAY: null
METACYC_PATHWAY: null
MODELSEED_PATHWAY: null
REFERENCES: null

973. Lipid A GlcNI C3 C10:0(3-OH) hydrolysis
   H2O [periplasm] + Pseudomonas aeruginosa O5 lipopolysaccharide||modified Lipid A|GlcNI-C2-C12:0|GlcNI-C3-C10:0|GlcNII-C2prime-C12:0-secondary-C12:0|GlcNII-C3prime-C10:0|no AraN [extracellular] → H+ [periplasm] + Pseudomonas aeruginosa O5 lipopolysaccharide||modified Lipid A|GlcNI-C2-C12:0|GlcNI-C3|GlcNII-C2prime-C12:0-secondary-C12:0|GlcNII-C3prime-C10:0|no AraN [extracellular] + (R)-3-hydroxydecanoate [periplasm]
   Genes: pagL [PA4661]
   Note: PROTEIN_ASSOCIATION: PagL
PROTEIN_CLASS: 3.1.-.-
SOURCE: Curation
DGR: null
DGR_ERROR: null
KEGG: null
METACYC: null
BIGG: null
IMO1056: null
KEGG_PATHWAY: null
METACYC_PATHWAY: null
MODELSEED_PATHWAY: null
REFERENCES: null

974. Lipid A GlcNII C3-prime palmitoyltransferase (PE, outer leaflet of ourter membrane)
   phosphatidylethanolamine dihexadecanoyl [periplasm] + Pseudomonas aeruginosa O5 lipopolysaccharide||modified Lipid A|GlcNI-C2-C12:0|GlcNI-C3|GlcNII-C2prime-C12:0-secondary-C12:0|GlcNII-C3prime-C10:0|no AraN [extracellular] → 2-Acyl-sn-glycero-3-phosphoethanolamine (n-C16:0) [periplasm] + Pseudomonas aeruginosa O5 lipopolysaccharide||modified Lipid A|GlcNI-C2-C12:0|GlcNI-C3|GlcNII-C2prime-C12:0-secondary-C12:0|GlcNII-C3prime-C10:0-secondary-C16:0|no AraN [extracellular]
   Genes: PA1343
   Note: PROTEIN_ASSOCIATION: PagP
PROTEIN_CLASS: 2.3.1.-
SOURCE: Curation
DGR: null
DGR_ERROR: null
KEGG: null
METACYC: null
BIGG: null
IMO1056: null
KEGG_PATHWAY: null
METACYC_PATHWAY: null
MODELSEED_PATHWAY: null
REFERENCES: null

975. Lipid A GlcNII C3-prime palmitoyltransferase (PG, outer leaflet of ourter membrane)
   Phosphatidylglycerol dihexadecanoyl [periplasm] + Pseudomonas aeruginosa O5 lipopolysaccharide||modified Lipid A|GlcNI-C2-C12:0|GlcNI-C3|GlcNII-C2prime-C12:0-secondary-C12:0|GlcNII-C3prime-C10:0|no AraN [extracellular] → 2-Acyl-sn-glycero-3-phosphoglycerol hexadecanoyl [periplasm] + Pseudomonas aeruginosa O5 lipopolysaccharide||modified Lipid A|GlcNI-C2-C12:0|GlcNI-C3|GlcNII-C2prime-C12:0-secondary-C12:0|GlcNII-C3prime-C10:0-secondary-C16:0|no AraN [extracellular]
   Genes: PA1343
   Note: PROTEIN_ASSOCIATION: PagP
PROTEIN_CLASS: 2.3.1.-
SOURCE: Curation
DGR: null
DGR_ERROR: null
KEGG: null
METACYC: null
BIGG: null
IMO1056: null
KEGG_PATHWAY: null
METACYC_PATHWAY: null
MODELSEED_PATHWAY: null
REFERENCES: null

976. Lipid A GlcNII C3-prime palmitoyltransferase (PC, outer leaflet of ourter membrane)
   Pseudomonas aeruginosa O5 lipopolysaccharide||modified Lipid A|GlcNI-C2-C12:0|GlcNI-C3|GlcNII-C2prime-C12:0-secondary-C12:0|GlcNII-C3prime-C10:0|no AraN [extracellular] + 1,2-Dihexadecanoyl-sn-glycero-3-phosphocholine [periplasm] → Pseudomonas aeruginosa O5 lipopolysaccharide||modified Lipid A|GlcNI-C2-C12:0|GlcNI-C3|GlcNII-C2prime-C12:0-secondary-C12:0|GlcNII-C3prime-C10:0-secondary-C16:0|no AraN [extracellular] + 2-Acyl-sn-glycero-3-phosphocholine hexadecanoyl [periplasm]
   Genes: PA1343
   Note: PROTEIN_ASSOCIATION: PagP
PROTEIN_CLASS: 2.3.1.-
SOURCE: Curation
DGR: null
DGR_ERROR: null
KEGG: null
METACYC: null
BIGG: null
IMO1056: null
KEGG_PATHWAY: null
METACYC_PATHWAY: null
MODELSEED_PATHWAY: null
REFERENCES: null

Subsystem: Lipopolysaccharide biosynthesis